One subsystem of EMBL GEMs Pseudoxanthomonas suwonensis J47, a genome-scale metabolic model of Pseudoxanthomonas suwonensis J47: 34 reactions and 26 genes.
The model file names no subsystems; reactions are grouped by the subsystem or pathway that their identifiers have in BiGG, VMH, KEGG or MetaCyc, so a group may be only a fragment of its pathway.

- Calcium [cytosol] + Sodium [periplasm] <=> Sodium [cytosol] + Calcium [periplasm]. Calcium / sodium antiporter (1:1), encoded by WP_028919404.1.
- H+ [cytosol] + 2 Chloride [periplasm] => 2 Chloride [cytosol] + H+ [periplasm]. Chloride transport out via proton antiport (2:1) (periplasm), no gene assigned.
- Cu2+ [periplasm] => Cu2+ [cytosol]. Copper transport in via permease (no H+), encoded by WP_028918839.1.
- H+ [periplasm] + 2-3-dihydroxybenzoylserine trimer-Fe-III [extracellular space] => H+ [cytosol] + 2-3-dihydroxybenzoylserine trimer-Fe-III [periplasm]. 23dhbsz3  Fe III import, no gene assigned.
- ATP [cytosol] + H2O [cytosol] + 2-3-dihydroxybenzoylserine trimer-Fe-III [periplasm] => ADP [cytosol] + H+ [cytosol] + Phosphate [cytosol] + 2-3-dihydroxybenzoylserine trimer-Fe-III [cytosol]. 23dhbsz3 Fe III transport via ABC system periplasm, no gene assigned.
- Reduced riboflavin + 2 2-3-dihydroxybenzoylserine trimer-Fe-III => 2 Fe2+ + 2 H+ + Riboflavin + 2 2-3-dihydroxybenzoylserine trimer in the cytosol. Fe3dhbzs3 Fe III reduction and offloading, no gene assigned.
- H2O + 2-3-dihydroxybenzoylserine trimer => 2,3-dihydroxybenzoylserine + 2-3-dihydroxybenzoylserine dimer in the cytosol. 23DHBS polymer hydrolase, no gene assigned.
- H2O + 2-3-dihydroxybenzoylserine dimer => 2 2,3-dihydroxybenzoylserine in the cytosol. 23DHBS polymer hydrolase, no gene assigned.
- Fe2+ [cytosol] + H+ [periplasm] => H+ [cytosol] + Fe2+ [periplasm]. Iron (Fe+2) transport out via proton antiport (periplasm), encoded by WP_028918956.1.
- Fe2+ [periplasm] => Fe2+ [cytosol]. Iron (+2) transport in via permease (no H+), encoded by WP_028918839.1.
- Enterochelin [periplasm] + H+ [periplasm] => H+ [cytosol] + Enterochelin [extracellular space]. Enterochelin transport (secretion periplasm), encoded by WP_028918712.1 or WP_081720883.1.
- ATP [cytosol] + H2O [cytosol] + Magnesium [periplasm] => ADP [cytosol] + H+ [cytosol] + Magnesium [cytosol] + Phosphate [cytosol]. Magnesium (Mg+2) ABC transporter (ubtake, periplasm) (EC 3.6.3.2), encoded by WP_028918576.1 or WP_028920240.1.
- ATP [cytosol] + H2O [cytosol] + Molybdate [periplasm] => ADP [cytosol] + H+ [cytosol] + Molybdate [cytosol] + Phosphate [cytosol]. Molybdate transport via ABC system (periplasm) (EC 3.6.3.29), encoded by (WP_024869472.1 and WP_024869473.1 and WP_081720957.1) or (WP_028920766.1 and WP_028920767.1 and WP_037060372.1 and WP_051414195.1).
- Sodium [cytosol] + H+ [periplasm] => H+ [cytosol] + Sodium [periplasm]. Sodium transport out via proton antiport (cytoplasm to periplasm), encoded by WP_028919855.1 or WP_081720983.1.
- Ammonium [periplasm] <=> Ammonium [cytosol]. Ammonia reversible transport (periplasm), encoded by WP_028920608.1 (can also be spontaneous).
- Nickel [cytosol] + H+ [periplasm] => H+ [cytosol] + Nickel [periplasm]. Nickle (Ni+2) transport out via proton antiport (periplasm), encoded by WP_028918956.1 or WP_081720893.1.
- Nitric oxide [periplasm] <=> Nitric oxide [cytosol]. NO transport (diffusion), spontaneous (no gene).
- H+ [periplasm] + Phosphate [periplasm] <=> H+ [cytosol] + Phosphate [cytosol]. Phosphate reversible transport via symport (periplasm), encoded by WP_028918649.1.
- ATP [cytosol] + H2O [cytosol] + Phosphate [periplasm] => ADP [cytosol] + H+ [cytosol] + 2 Phosphate [cytosol]. Phosphate transport via ABC system (uptake, periplasm) (EC 3.6.3.27), encoded by WP_028918497.1 and WP_028918498.1 and WP_028918499.1 and WP_081720883.1.
- ATP [cytosol] + H2O [cytosol] + Salmochelin-S4-Fe-III [periplasm] => ADP [cytosol] + H+ [cytosol] + Phosphate [cytosol] + Salmochelin-S4-Fe-III [cytosol]. Salmochelin S4 Fe III transport via ABC system periplasm, no gene assigned.
- Reduced riboflavin + 2 Salmochelin-S4-Fe-III => 2 Fe2+ + 2 H+ + Riboflavin + 2 Salmochelin-S4 in the cytosol. Salmochelin S4 Fe III reduction Fe III unloading, no gene assigned.
- H+ [periplasm] + Salmochelin-S4 [periplasm] => H+ [cytosol] + Salmochelin-S4 [extracellular space]. Salmochelin S4 transport secretion periplasm, no gene assigned.
- ATP [cytosol] + H2O [cytosol] + Sulfate [periplasm] => ADP [cytosol] + H+ [cytosol] + Phosphate [cytosol] + Sulfate [cytosol]. Sulfate transport via ABC system (periplasm) (EC 3.6.3.25), encoded by (WP_024869472.1 and WP_024869473.1 and WP_081720957.1) or (WP_028920766.1 and WP_028920767.1 and WP_037060372.1 and WP_051414195.1).
- ATP [cytosol] + H2O [cytosol] + Thiosulfate [periplasm] => ADP [cytosol] + H+ [cytosol] + Phosphate [cytosol] + Thiosulfate [cytosol]. Thiosulfate transport via ABC system (periplasm) (EC 3.6.3.25), encoded by WP_028920766.1 and WP_028920767.1 and WP_037060372.1 and WP_051414195.1.
- Cadmium [cytosol] + H+ [periplasm] => H+ [cytosol] + Cadmium [periplasm]. Cadmium (Cd+2) transport out via proton antiport (periplasm), encoded by WP_028918956.1 or WP_081720893.1.
- Cadmium [periplasm] => Cadmium [cytosol]. Cadmium (+2) transport in via permease (no H+), encoded by WP_028918839.1.
- Co2+ [cytosol] + H+ [periplasm] => H+ [cytosol] + Co2+ [periplasm]. Cobalt (Co+2) transport out via proton antiport (periplasm), encoded by WP_028918956.1 or WP_081720893.1.
- Co2+ [periplasm] => Co2+ [cytosol]. Cobalt transport in via permease (no H+), encoded by WP_028918839.1.
- H+ [periplasm] + Potassium [periplasm] => H+ [cytosol] + Potassium [cytosol]. Potassium transport in via proton symport (periplasm), encoded by WP_037060317.1.
- Potassium [cytosol] + H+ [periplasm] => H+ [cytosol] + Potassium [periplasm]. Potassium transport out via proton antiport (periplasm), encoded by WP_028919999.1 or WP_028920380.1 or WP_051414283.1 or WP_081720983.1.
- Mn2+ [cytosol] + H+ [periplasm] => H+ [cytosol] + Mn2+ [periplasm]. Manganese (Mn+2) transport out via proton antiport (periplasm), encoded by WP_028918956.1 or WP_081720893.1.
- Mn2+ [periplasm] => Mn2+ [cytosol]. Manganese transport in via permease (no H+), encoded by WP_028918839.1.
- Zinc [cytosol] + H+ [periplasm] => H+ [cytosol] + Zinc [periplasm]. Zinc (Zn+2) transport out via proton antiport (periplasm), encoded by WP_028918956.1 or WP_081720893.1.
- Zinc [periplasm] => Zinc [cytosol]. Zinc transport in via permease (no H+), encoded by WP_028918839.1.

Subsystem: Inorganic Ion Transport and Metabolism